One subsystem of SRR9274659.asm1 (Gibbons-Lab/2021_microbiome_course_data), a genome-scale metabolic model of an organism or community that the file does not name: 3 reactions and 3 genes.
The model file names no subsystems; reactions are grouped by the subsystem or pathway that their identifiers have in BiGG, VMH, KEGG or MetaCyc, so a group may be only a fragment of its pathway.

1. Anthranilate synthase 2, EC 4.1.3.27
   Chorismate + Ammonium → Anthranilate + H2O + H+ + Pyruvate  (cytosol)
   Genes: k141_1_95 or k141_1_96 or (k141_1_95 and k141_1_96)
   KEGG R00985; MetaNetX MNXR95844

2. Quinate dehydrogenase  NADP
   Nicotinamide adenine dinucleotide phosphate + Quinate ⇌ 3-Dehydroquinate + H+ + Nicotinamide adenine dinucleotide phosphate - reduced  (cytosol)
   Genes: k141_29_128

3. SKDH_1
   3-Dehydroshikimate + H+ + Nicotinamide adenine dinucleotide - reduced → Nicotinamide adenine dinucleotide + Shikimate  (cytosol)

Genes: k141_1_95, k141_1_96, k141_29_128

Subsystem: Phenylalanine, tyrosine and tryptophan biosynthesis